One subsystem of Path2Models BMID000000141270, a genome-scale metabolic model of Caulobacter crescentus (strain NA1000 / CB15N): 40 reactions and 67 genes.
The model assigns no subsystems; reactions are grouped by the KEGG pathway of their KEGG reaction, so a group may be only a fragment of its pathway. Arrows are two-way because the pipeline did not curate directions.

- CoA + acetoacetyl-CoA(4-) <=> 2 acetyl-CoA(4-) in the intracellular. Acetyl-CoA:acetyl-CoA C-acetyltransferase (EC 2.3.1.16, 2.3.1.9), encoded by CCNA_00075 or CCNA_00266 or CCNA_00544 or CCNA_00820 or CCNA_00938 or CCNA_01499 or CCNA_02045 or CCNA_03209 or CCNA_03575.
- dihydrolipoylprotein + acetyl-CoA(4-) <=> CoA + [Dihydrolipoyllysine-residue acetyltransferase] S-acetyldihydrolipoyllysine in the intracellular. acetyl-CoA:enzyme N6-(dihydrolipoyl)lysine S-acetyltransferase (EC 2.3.1.12), encoded by CCNA_01803 or CCNA_00346 or CCNA_01263 or pdhA [CCNA_01799] or CCNA_01800 or CCNA_01805.
- H(+) + [Dihydrolipoyllysine-residue acetyltransferase] S-acetyldihydrolipoyllysine + Thiamine diphosphate <=> 2-Hydroxyethyl-ThPP + Enzyme N6-(lipoyl)lysine in the intracellular. R03270 (EC 1.2.4.1), encoded by CCNA_01263 or pdhA [CCNA_01799] or CCNA_01800 or CCNA_00346 or CCNA_01803 or CCNA_01805.
- H(+) + H(+) + pyruvate + Thiamine diphosphate <=> CO(2) + 2-Hydroxyethyl-ThPP in the intracellular. pyruvate:thiamin diphosphate acetaldehydetransferase (decarboxylating) (EC 1.2.4.1, 2.2.1.6, 4.1.1.1), encoded by CCNA_01263 or pdhA [CCNA_01799] or CCNA_01800 or CCNA_00397 or CCNA_02185 or CCNA_02186 or CCNA_00346 or CCNA_01803 or CCNA_01805.
- H(+) + oxaloacetate + phosphate <=> CO(2) + H2O + phosphoenolpyruvate in the intracellular. phosphate:oxaloacetate carboxy-lyase (adding phosphate;phosphoenolpyruvate-forming) (EC 4.1.1.31), encoded by CCNA_01560.
- CO(2) + pyruvate + NADPH <=> NADP(+) + (S)-malate in the intracellular. (S)-Malate:NADP+ oxidoreductase(oxaloacetate-decarboxylating) (EC 1.1.1.38, 1.1.1.39, 1.1.1.40, 4.1.1.3), encoded by CCNA_02704 or CCNA_03663 or MetaCyc_CCNA_02704_MONOMER or MetaCyc_CCNA_03663_MONOMER.
- H2O + fumarate(2-) <=> (S)-malate in the intracellular. (S)-malate hydro-lyase (fumarate-forming) (EC 4.2.1.2), encoded by CCNA_02194 or MetaCyc_CCNA_02194_MONOMER.
- H(+) + NADH(2-) + oxaloacetate <=> NAD(+) + (S)-malate in the intracellular. (S)-malate:NAD+ oxidoreductase (EC 1.1.1.299, 1.1.1.37, 1.1.1.38), encoded by CCNA_03770 or MetaCyc_CCNA_03770_MONOMER.
- H2O + acetyl-CoA(4-) + glyoxylate <=> H(+) + CoA + (S)-malate in the intracellular. acetyl-CoA:glyoxylate C-acetyltransferase (thioester-hydrolysing, carboxymethyl-forming) (EC 2.3.3.9, 4.1.3.2), encoded by CCNA_01843 or MetaCyc_CCNA_01843_MONOMER.
- NAD(+) + (S)-malate <=> NADH(2-) + CO(2) + pyruvate in the intracellular. (S)-malate:NAD+ oxidoreductase (decarboxylating) (EC 1.1.1.38, 1.1.1.39, 1.1.1.40, 4.1.1.3), encoded by CCNA_02704 or CCNA_03663 or MetaCyc_CCNA_03663_MONOMER.
- H(+) + CO(2) + reduced ferredoxin + acetyl-CoA(4-) <=> CoA + oxidized ferredoxin + pyruvate in the intracellular. pyruvate:ferredoxin 2-oxidoreductase (CoA-acetylating) (EC 1.2.7.-, 1.2.7.1), encoded by CCNA_00346 or CCNA_01263 or pdhA [CCNA_01799] or CCNA_01800 or CCNA_01803 or CCNA_01805.
- pyruvate + ATP <=> H(+) + ADP + phosphoenolpyruvate in the intracellular. ATP:pyruvate 2-O-phosphotransferase (EC 2.7.1.40), encoded by CCNA_02130 or CCNA_01770 or MetaCyc_CCNA_02130_MONOMER.
- pyruvate + ATP + phosphate <=> H(+) + diphosphate(3-) + AMP + phosphoenolpyruvate in the intracellular. ATP:pyruvate,phosphate phosphotransferase (EC 2.7.9.1), encoded by CCNA_01538 or MetaCyc_CCNA_01538_MONOMER.
- pyruvate + ribonucleoside triphosphate <=> ribonucleoside diphosphate + phosphoenolpyruvate in the intracellular. NTP:pyruvate O2-phosphotransferase (EC 2.7.1.40), encoded by CCNA_02130.
- CO(2) + ADP + phosphoenolpyruvate <=> ATP + oxaloacetate in the intracellular. ATP:oxaloacetate carboxy-lyase (transphosphorylating;phosphoenolpyruvate-forming) (EC 4.1.1.49), encoded by CCNA_01560.
- pyruvate + (S)-malate <=> (S)-lactate + oxaloacetate in the intracellular. (S)-Lactate:oxaloacetate oxidoreductase (EC 1.1.99.7), encoded by CCNA_01209.
- 2 H(+) + pyruvate + 2 ferrocytochrome c <=> (S)-lactate + 2 ferricytochrome c in the intracellular. (S)-Lactate:ferricytochrome-c 2-oxidoreductase (EC 1.1.2.3), encoded by CCNA_01209.
- H(+) + NADH(2-) + pyruvate <=> (S)-lactate + NAD(+) in the intracellular. (S)-Lactate:NAD+ oxidoreductase (EC 1.1.1.27), encoded by CCNA_01209.
- CO(2) + H2O + acetate <=> (S)-lactate + dioxygen in the intracellular. (S)-lactate:oxygen 2-oxidoreductase (decarboxylating) (EC 1.13.12.4), encoded by MetaCyc_CCNA_01462_MONOMER.
- H2O + (S)-lactaldehyde + NAD(+) <=> 2 H(+) + NADH(2-) + (S)-lactate in the intracellular. (S)-lactaldehyde:NAD+ oxidoreductase (EC 1.2.1.-, 1.2.1.21, 1.2.1.22), encoded by MetaCyc_CCNA_00424_MONOMER or MetaCyc_CCNA_03242_MONOMER.
- H2O + acetaldehyde + NAD(+) <=> 2 H(+) + NADH(2-) + acetate in the intracellular. Acetaldehyde:NAD+ oxidoreductase (EC 1.17.1.4, 1.2.1.18, 1.2.1.19, 1.2.1.21, 1.2.1.22, 1.2.1.24, 1.2.1.28, 1.2.1.3, 1.2.1.31, 1.2.1.32, 1.2.1.36, 1.2.1.39, 1.2.1.41, 1.2.1.46, 1.2.1.47, 1.2.1.48, 1.2.1.5, 1.2.1.69, 1.2.1.8, 1.5.1.12), encoded by CCNA_00424 or xylA [CCNA_00865] or CCNA_01274 or CCNA_03695 or MetaCyc_CCNA_00424_MONOMER or MetaCyc_CCNA_03243_MONOMER or MetaCyc_CCNA_03695_MONOMER.
- H(+) + acetate + ATP <=> diphosphate(3-) + acetyl AMP in the intracellular. ATP:acetate adenylyltransferase (EC 6.2.1.1), encoded by CCNA_03696.
- H(+) + AMP + acetyl-CoA(4-) <=> CoA + acetyl AMP in the intracellular. acetyl adenylate:CoA acetyltransferase (EC 6.2.1.1), encoded by CCNA_03696.
- H2O + NADP(+) + acetaldehyde <=> 2 H(+) + acetate + NADPH in the intracellular. Acetaldehyde:NADP+ oxidoreductase (EC 1.2.1.3, 1.2.1.4, 1.2.1.5), encoded by CCNA_00424 or xylA [CCNA_00865] or CCNA_01274 or CCNA_03695.
- CoA + acetate + ATP <=> acetyl-CoA(4-) + ADP + phosphate in the intracellular. Acetate:CoA ligase (ADP-forming) (EC 6.2.1.13), encoded by CCNA_03696.
- H2O + acetyl-CoA(4-) + 3-methyl-2-oxobutanoate <=> H(+) + CoA + (2S)-2-isopropylmalate(2-) in the intracellular. acetyl-CoA:3-methyl-2-oxobutanoate C-acetyltransferase (thioester-hydrolysing, carboxymethyl-forming) (EC 2.3.3.13, 4.1.3.12), encoded by CCNA_01610 or MetaCyc_CCNA_01610_MONOMER.
- H(+) + malonyl-CoA(5-) + ADP + phosphate <=> acetyl-CoA(4-) + ATP + bicarbonate in the intracellular. Acetyl-CoA:carbon-dioxide ligase (ADP-forming) (EC 6.4.1.2), encoded by CCNA_01960 or CCNA_01961 or CCNA_03090 or CCNA_03656.
- CoA + pyruvate <=> acetyl-CoA(4-) + formate in the intracellular. Acetyl-CoA:formate C-acetyltransferase (EC 1.97.1.4, 2.3.1.54), encoded by CCNA_00346 or CCNA_01263 or pdhA [CCNA_01799] or CCNA_01800 or CCNA_01803 or CCNA_01805.
- CoA + acetyl phosphate(2-) <=> acetyl-CoA(4-) + phosphate in the intracellular. acetyl-CoA:phosphate acetyltransferase (EC 2.3.1.8), no gene assigned.
- H(+) + NADH(2-) + acetyl-CoA(4-) <=> CoA + acetaldehyde + NAD(+) in the intracellular. acetaldehyde:NAD+ oxidoreductase (CoA-acetylating) (EC 1.2.1.10), no gene assigned.
- H(+) + NADH(2-) + Enzyme N6-(lipoyl)lysine <=> dihydrolipoylprotein + NAD(+) in the intracellular. enzyme N6-(dihydrolipoyl)lysine:NAD+ oxidoreductase (EC 1.8.1.4), encoded by CCNA_00346 or CCNA_01805 or sucA [CCNA_00342] or sucB [CCNA_00343] or CCNA_01263 or pdhA [CCNA_01799] or CCNA_01800 or CCNA_01803.
- H(+) + NADH(2-) + pyruvate <=> (R)-lactate + NAD(+) in the intracellular. (R)-Lactate:NAD+ oxidoreductase (EC 1.1.1.28), no gene assigned.
- H(+) + (R)-lactate + glutathione <=> (R)-S-lactoylglutathionate(1-) + H2O in the intracellular. (R)-S-Lactoylglutathione hydrolase (EC 3.1.2.6), encoded by CCNA_00553 or MetaCyc_CCNA_02959_MONOMER or MetaCyc_CCNA_01241_MONOMER or MetaCyc_CCNA_00483_MONOMER or MetaCyc_CCNA_00399_MONOMER or MetaCyc_CCNA_00553_MONOMER or MetaCyc_CCNA_00971_MONOMER.
- methylglyoxal + glutathione <=> (R)-S-lactoylglutathionate(1-) in the intracellular. (R)-S-Lactoylglutathione methylglyoxal-lyase (isomerizing) (EC 4.4.1.5), encoded by CCNA_01375 or MetaCyc_CCNA_03193_MONOMER or MetaCyc_CCNA_01375_MONOMER.
- acetyl phosphate(2-) + ADP <=> acetate + ATP in the intracellular. ATP:acetate phosphotransferase (EC 2.7.2.1, 2.7.2.15), no gene assigned.
- H(+) + oxaloacetate + GTP <=> CO(2) + GDP(2-) + phosphoenolpyruvate in the intracellular. GTP:oxaloacetate carboxy-lyase (adding GTP;phosphoenolpyruvate-forming) (EC 4.1.1.32), encoded by CCNA_01560.
- H(+) + CO(2) + phosphoenolpyruvate + IDP <=> ITP(3-) + oxaloacetate in the intracellular. ITP:oxaloacetate carboxy-lyase (adding ITP; phosphoenolpyruvate-forming) (EC 4.1.1.32, 4.1.1.49), encoded by CCNA_01560.
- H(+) + oxaloacetate + NADPH <=> NADP(+) + (S)-malate in the intracellular. (S)-malate:NADP+ oxidoreductase (EC 1.1.1.299, 1.1.1.82), encoded by CCNA_03770.
- H2O + pyruvate + ATP <=> 2 H(+) + AMP + phosphoenolpyruvate + phosphate in the intracellular. ATP:pyruvate,water phosphotransferase (EC 2.7.9.2), encoded by CCNA_02130 or MetaCyc_CCNA_01538_MONOMER.
- succinate(2-) + Ubiquinone <=> Ubiquinol + fumarate(2-) in the intracellular. Succinate:ubiquinone oxidoreductase (EC 1.3.5.1), encoded by CCNA_03641 or CCNA_03642 or CCNA_03643 or sdhC [CCNA_03644].

Subsystem: Pyruvate metabolism